Aromatic Compounds Degradation, Toluene Pathway in Limosilactobacillus reuteri
Subsystem of Lreu (Lactobacillus_reuteri_MM41A_GEM), a genome-scale metabolic model of Limosilactobacillus reuteri. It holds 4 reactions and 2 genes.
The model file names no subsystems; reactions are grouped by the subsystem or pathway that their identifiers have in BiGG, VMH, KEGG or MetaCyc, so a group may be only a fragment of its pathway.

1. Catechol 2 3 dioxygenase, EC 1.13.11.2
   Catechol + O2 → 2-Hydroxymuconate semialdehyde  (cytosol)

2. 2 Hydroxymuconate semialdehyde, EC 1.2.1.85
   2-Hydroxymuconate semialdehyde + H2O + NAD+ → 2-Hydroxymuconate + 3 H+ + NADH  (cytosol)

3. 4 oxalocrotonate tautomerase, EC 5.3.2.6
   2-Hydroxymuconate ⇌ 4-oxalocrotonate  (cytosol)
   Genes: G_MBLCLPDI_01193

4. 4 oxalocrotonate decarboxylase
   H+ + 4-oxalocrotonate → CO2 + 2-Oxopent-4-enoate  (cytosol)
   Genes: G_MBLCLPDI_00859